One subsystem of 856.21 (emmamglass/Bacterial_Pathogens_GENRE_Database), a genome-scale metabolic model of Fusobacterium varium: 12 reactions and 37 genes.
The model file names no subsystems; reactions are grouped by the subsystem or pathway that their identifiers have in BiGG, VMH, KEGG or MetaCyc, so a group may be only a fragment of its pathway.
The model names genes by KEGG entries, such as tsm:ASU32_13775. These are probably homologs, not this organism's own genes.

reaction | equation | compartment | EC | gene rule | PMID
Hydrogen selenide:NADP+ oxidoreductase | Selenite + 3 NADPH + 4 H+ ⇌ Selenide + 3 H2O + 3 NADP | cytosol | 1.8.1.-, 1.8.1.9 | tsm:ASU32_13775 or fva:FV113G1_12100 or emt:CPZ25_015905 or rha:RHA1_ro08878 or fva:FV113G1_28530 | -
CHLREDRAFT_179884 aminotransferase-like protein [SP:A8JGE3_CHLRE] | Selenocysteine + AH2 ⇌ L-Alanine + Selenide + A | cytosol | 4.4.1.16 | psor:RSJ16_17585 | -
Selenide,Water Dikinase | H2O + ATP + Selenide ⇌ Phosphate + AMP + H+ + Selenophosphate | cytosol | 2.7.9.3 | ful:C4N20_10855 | -
Selenocysteine synthase | Selenophosphate + L-Seryl-tRNA(Sec) ⇌ L-Selenocysteinyl-tRNA(Sec) + Phosphate + 2 H+ | cytosol | 2.9.1.1 | ful:C4N20_10860 or ful:C4N20_09230 or fva:FV113G1_25600 | -
selenite:reduced acceptor oxidoreductase | H2O + Selenite + A ⇌ Selenate + AH2 | cytosol | 1.97.1.9 | csb:CLSA_c18350 or yre:HEC60_20655 or coo:CCU_16080 | -
ATP:selenate adenylyltransferase | ATP + Selenate ⇌ PPi + Adenylylselenate | cytosol | 2.7.7.4 | min:Minf_1880 or chel:AL346_24295 or cck:Ccar_10415 or rpe:RPE_1761 or aoz:HUE56_19560 or pmob:HG718_01310 | -
methaneselenol:NADP+ oxidoreductase | Methylselenic acid + 2 NADPH + 3 H+ ⇌ Methaneselenol + 2 H2O + 2 NADP | cytosol | 1.8.1.9 | tsm:ASU32_13775 or fva:FV113G1_12100 or emt:CPZ25_015905 or rha:RHA1_ro08878 or fva:FV113G1_28530 | -
Selenomethionine methanethiol-lyase (deaminating) | Selenomethionine + H2O ⇌ Methaneselenol + NH3 + 2-Oxobutyrate | cytosol | 4.4.1.1, 4.4.1.11 | fva:FV113G1_30660 or fva:FV113G1_04630 or cbi:CLJ_B0032 or fva:FV113G1_33160 | -
O-phosphorylhomoserine phosphate-lyase (adding selenocysteine) | O-Phosphorylhomoserine + Selenocysteine ⇌ Phosphate + Selenocystathionine | cytosol | 2.5.1.48 | fnu:FN1745 | -
Selenocystathionine L-homocysteine-lyase (deaminating) | Selenocystathionine + H2O ⇌ Selenohomocysteine + NH3 + Pyruvate | cytosol | 4.4.1.8 | fnu:FN1746 or fva:FV113G1_21140 or tphg:FUT81_13720 or fno:Fnod_0217 or ful:C4N20_03695 or fva:FV113G1_15150 or fva:FV113G1_07020 or fva:FV113G1_33180 or ful:C4N20_15880 | -
5-methyltetrahydropteroyltri-L-glutamate:L-selenohomocysteine Se-methyltransferase | 5-Methyltetrahydropteroyltri-L-glutamate + Selenohomocysteine ⇌ Tetrahydropteroyltri-L-glutamate + Selenomethionine | cytosol | 2.1.1.13, 2.1.1.14 | fva:FV113G1_25040 or daa:AKL17_2636 or dth:DICTH_0565 | -
Selenomethionine:tRNAMet ligase (AMP-forming) | ATP + 2 H+ + Selenomethionine + tRNA(Met) ⇌ Selenomethionyl-tRNA(Met) + PPi + AMP | cytosol | 6.1.1.10 | fva:FV113G1_24460 | -

Subsystem: Selenocompound metabolism